bin1 (pavan-kumar-s/community_modelling): L-methionine biosynthesis I
Organism: an organism or community that the file does not name
20 reactions and 11 genes.

reaction | equation | compartment | EC | gene rule | PMID
Succinyl-CoA:L-homoserine O-succinyltransferase | Succinyl-CoA + L-Homoserine → CoA + O-Succinyl-L-homoserine | cytosol | 2.3.1.46 | NODE_7_697_1623 | -
O-Succinyl-L-homoserine succinate-lyase (adding cysteine) | H+ + Succinate + Cystathionine ⇌ L-Cysteine + O-Succinyl-L-homoserine | cytosol | 2.5.1.48 | NODE_1_1157031_1158164 or NODE_35_25055_23901 | -
L-Cysteine hydrogen-sulfide-lyase (deaminating; pyruvate-forming) | H2O + L-Cysteine → H+ + Pyruvate + NH3 + H2S | cytosol | 4.4.1.13, 4.4.1.6, 4.4.1.8 | NODE_1_1322808_1323977 or NODE_1_1155642_1157003 or NODE_1_1157031_1158164 or NODE_1_1480592_1482124 or NODE_2_492049_493233 or NODE_35_25055_23901 or NODE_3_203391_202396 | -
L-Cystine L-Cysteine-lyase (deaminating) | H2O + L-Cystine ⇌ Pyruvate + NH3 + Thiocysteine | cytosol | 4.4.1.13, 4.4.1.6, 4.4.1.8 | NODE_1_1322808_1323977 or NODE_1_1155642_1157003 or NODE_1_1157031_1158164 or NODE_1_1480592_1482124 or NODE_2_492049_493233 or NODE_35_25055_23901 or NODE_3_203391_202396 | -
O4-succinyl-L-homoserine:hydrogen sulfide S-(3-amino-3-carboxypropyl)transferase | H2S + O-Succinyl-L-homoserine ⇌ Succinate + Homocysteine | cytosol | 2.5.1.48 | NODE_1_1157031_1158164 or NODE_35_25055_23901 | -
O4-succinyl-L-homoserine:L-selenocysteine Se-(3-amino-3-carboxypropyl)transferase | Selenocysteine + O-Succinylhomoserine ⇌ H+ + Succinate + Selenocystathionine | cytosol | 2.5.1.48 | NODE_1_1157031_1158164 or NODE_35_25055_23901 | -
O-Succinyl-L-homoserine succinate-lyase (adding cysteine) | L-Cysteine + O-Succinyl-L-homoserine ⇌ H+ + Succinate + (2R)-2-azaniumyl-4-{[(2R)-2-azaniumyl-2-carboxylatoethyl]sulfanyl}butanoate | cytosol | 2.5.1.48 | NODE_1_1157031_1158164 or NODE_35_25055_23901 | -
L-cystathionine L-homocysteine-lyase (deaminating; pyruvate-forming) | H2O + (2R)-2-azaniumyl-4-{[(2R)-2-azaniumyl-2-carboxylatoethyl]sulfanyl}butanoate → Pyruvate + NH3 + Homocysteine | cytosol | 4.4.1.13, 4.4.1.6, 4.4.1.8 | NODE_1_1322808_1323977 or NODE_1_1155642_1157003 or NODE_1_1157031_1158164 or NODE_1_1480592_1482124 or NODE_2_492049_493233 or NODE_35_25055_23901 | -
5-Methyltetrahydrofolate:L-homocysteine S-methyltransferase | Homocysteine + 5-Methyltetrahydrofolate → L-Methionine + Tetrahydrofolate | cytosol | 2.1.1.13 | NODE_7_7808_11362 | -
5-Methyltetrahydropteroyltri-L-glutamate:L-homocysteine S-methyltransferase | Homocysteine + 5-Methyltetrahydropteroyltri-L-glutamate → L-Methionine + Tetrahydropteroyltri-L-glutamate | cytosol | 2.1.1.14 | NODE_32_64595_66850 or NODE_43_22033_19778 | -
5-methyltetrahydropteroyltri-L-glutamate:L-selenohomocysteine Se-methyltransferase | 5-Methyltetrahydropteroyltri-L-glutamate + Selenohomocysteine ⇌ Tetrahydropteroyltri-L-glutamate + Selenomethionine | cytosol | 2.1.1.14 | NODE_32_64595_66850 or NODE_43_22033_19778 or NODE_7_7808_11362 | -
Selenocystathionine L-homocysteine-lyase (deaminating) | H2O + Selenocystathionine → Pyruvate + NH3 + Selenohomocysteine | cytosol | 4.4.1.13, 4.4.1.6, 4.4.1.8 | NODE_1_1322808_1323977 or NODE_1_1155642_1157003 or NODE_1_1157031_1158164 or NODE_1_1480592_1482124 or NODE_2_492049_493233 or NODE_35_25055_23901 | -
O-Acetylhomoserine succinate-lyase (adding cysteine) | Selenocysteine + O-Acetylhomoserine ⇌ H+ + Acetate + Selenocystathionine | cytosol | 2.5.1.48 | NODE_1_1157031_1158164 or NODE_35_25055_23901 | -
O-Acetyl-L-homoserine succinate-lyase (adding cysteine) | L-Cysteine + O-Acetyl-L-homoserine ⇌ H+ + Acetate + Cystathionine | cytosol | 2.5.1.48 | NODE_1_1157031_1158164 or NODE_35_25055_23901 | -
Cystathionine L-homocysteine-lyase (deaminating) | H2O + Cystathionine → Pyruvate + NH3 + Homocysteine | cytosol | 4.4.1.13, 4.4.1.6, 4.4.1.8 | NODE_1_1322808_1323977 or NODE_1_1155642_1157003 or NODE_1_1157031_1158164 or NODE_1_1480592_1482124 or NODE_2_492049_493233 or NODE_35_25055_23901 | -
O-phosphorylhomoserine:selenocysteine Se-(3-amino-3-carboxypropyl)transferase | Selenocysteine + O-Phosphorylhomoserine ⇌ Phosphate + H+ + Selenocystathionine | cytosol | 2.5.1.48 | NODE_1_1157031_1158164 or NODE_35_25055_23901 | -
O-succinylhomoserine lyase (methanethiol) | MTTL + O-Succinyl-L-homoserine → H+ + L-Methionine + Succinate | cytosol | 2.5.1.48 | NODE_1_1157031_1158164 or NODE_35_25055_23901 | -
S-Alkyl-L-cysteine alkylthiol-lyase (deaminating) | H2O + H+ + S-Alkyl-L-cysteine → Pyruvate + NH3 + Alkyl thiol | cytosol | 4.4.1.13, 4.4.1.6, 4.4.1.8 | NODE_1_1322808_1323977 or NODE_1_1155642_1157003 or NODE_1_1157031_1158164 or NODE_1_1480592_1482124 or NODE_2_492049_493233 or NODE_35_25055_23901 | -
RS-CH2-CH(NH3+)COO- thiol-lyase (deaminating) | H2O + H+ + S-Aryl-L-cysteine → Pyruvate + NH3 + RSH | cytosol | 4.4.1.13, 4.4.1.6, 4.4.1.8 | NODE_1_1322808_1323977 or NODE_1_1155642_1157003 or NODE_1_1157031_1158164 or NODE_1_1480592_1482124 or NODE_2_492049_493233 or NODE_35_25055_23901 | -
O-phosphorylhomoserine:selenocysteine Se-(3-amino-3-carboxypropyl)transferase | O-Phospho-L-homoserine + Selenocysteine → Phosphate + Selenocystathionine | cytosol | 2.5.1.48 | NODE_1_1157031_1158164 or NODE_35_25055_23901 | -

Genes: NODE_1_1322808_1323977, NODE_1_1155642_1157003, NODE_1_1157031_1158164, NODE_1_1480592_1482124, NODE_2_492049_493233, NODE_35_25055_23901, NODE_3_203391_202396, NODE_7_7808_11362, NODE_7_697_1623, NODE_32_64595_66850, NODE_43_22033_19778